NAD metabolism in Lactococcus garvieae Lg2
Subsystem of AGORA2 Lactococcus garvieae Lg2, a genome-scale metabolic model of Lactococcus garvieae Lg2, version 2.01. It holds 12 reactions and 17 genes.
Reactions are grouped by the subsystem they have in other AGORA2 strains.

1. NAD Kinase, EC 2.7.1.23
   ATP + NAD+ => ADP + H+ + NADP+  (cytoplasm)
   Genes: LCGL_RS11225 or I6G86_RS00640 [WP_016171020.1]

2. NAD kinase (dTTP), EC 2.7.1.23
   dTTP + NAD+ => dTDP + H+ + NADP+  (cytoplasm)
   Genes: I6G86_RS00640 [WP_016171020.1] or LCGL_RS11225

3. nicotinamide-nucleotide adenylyltransferase, EC 2.7.7.1, 2.7.7.18
   ATP + H+ + NMN => NAD+ + Diphosphate  (cytoplasm)
   Genes: LCGL_RS18570 or I6G86_RS03495 [WP_016171051.1] or LCGL_RS14130 or LCGL_RS19435

4. NMN phosphatase, EC 3.1.3.2
   ADP + H+ + NMN => ATP + N-Ribosylnicotinamide  (cytoplasm)
   Genes: LCGL_RS18570 or LCGL_RS16435

5. Purine-Nucleoside Phosphorylase, EC 2.4.2.-, 2.4.2.1
   phosphate + N-Ribosylnicotinamide <=> H+ + Nicotinamide + alpha-D-Ribose 1-phosphate  (cytoplasm)
   Genes: LCGL_RS13675 or LCGL_RS13680 or deoD [WP_014024581.1] or WP_014024580.1

6. nicotinamidase, EC 3.5.1.19
   H2O + Nicotinamide => Nicotinate + Ammonium  (cytoplasm)
   Genes: LCGL_RS19130

7. NAPRTase, EC 2.4.2.11
   H+ + Nicotinate + 5-Phospho-alpha-D-ribose 1-diphosphate => Nicotinate D-ribonucleotide + Diphosphate  (cytoplasm)
   Genes: LCGL_RS14135 or WP_004257855.1

8. Nicotinate-Nucleotide Adenylyltransferase, EC 2.7.7.1, 2.7.7.18
   ATP + H+ + Nicotinate D-ribonucleotide => Deamino-NAD+ + Diphosphate  (cytoplasm)
   Genes: 420890.5.1848_4.peg

9. NAD synthase (nh3), EC 6.3.1.5, 6.3.5.1
   ATP + Deamino-NAD+ + Ammonium => AMP + H+ + NAD+ + Diphosphate  (cytoplasm)
   Genes: 420890.5.830.peg

10. NAD Synthase (Glutamine-Hydrolysing), EC 6.3.5.1
   ATP + Deamino-NAD+ + L-glutamine + H2O => AMP + L-glutamate + H+ + NAD+ + Diphosphate  (cytoplasm)
   Genes: purS [WP_014024962.1]

11. Nicotinate-nucleotide dimethylbenzimidazole phosphoribosyltransferase, EC 2.4.2.21
   5,6-Dimethylbenzimidazole + Nicotinate D-ribonucleotide => N1-(5-Phospho-alpha-D-ribosyl)-5,6-dimethylbenzimidazole + H+ + Nicotinate  (cytoplasm)

12. nucleotide phosphatase, EC 2.4.2.1
   H+ + Nicotinate + alpha-D-Ribose 1-phosphate <=> Nicotinate D-ribonucleoside + phosphate  (cytoplasm)
   Genes: LCGL_RS13680 or LCGL_RS13675 or deoD [WP_014024581.1] or WP_014024580.1